One subsystem of GCA_000026225.1 (dienerlab/2026_strain_course), a genome-scale metabolic model of an organism or community that the file does not name: 3 reactions and 2 genes.

1. L-glutamine:D-fructose-6-phosphate isomerase (deaminating), EC 2.6.1.16
   L-Glutamine + D-fructose-6-phosphate <=> L-Glutamate + D-Glucosamine phosphate  (cytosol)
   Genes: CU928158_2_3810
   KEGG R00768; MetaNetX MNXR106675

2. L-glutamine:D-fructose-6-phosphate isomerase (deaminating), EC 2.6.1.16
   L-Glutamine + 6-O-phosphonato-beta-D-fructofuranose <=> L-Glutamate + D-Glucosamine phosphate  (cytosol)
   Genes: CU928158_2_3810

3. D-Glucosamine 1-phosphate 1,6-phosphomutase, EC 5.4.2.10
   D-Glucosamine1-phosphate <=> D-Glucosamine phosphate  (cytosol)
   Genes: CU928158_2_2998
   KEGG R02060; MetaNetX MNXR102526

Genes: CU928158_2_3810, CU928158_2_2998

Subsystem: CMP-legionaminate biosynthesis I